bin1 (pavan-kumar-s/community_modelling): valproate beta-oxidation
Organism: an organism or community that the file does not name
62 reactions and 14 genes.

1. Succinyl-CoA:acetyl-CoA C-acyltransferase (rxn00598_c0), EC 2.3.1.16
   CoA + 3-Oxoadipyl-CoA => Acetyl-CoA + Succinyl-CoA  (cytosol)
   Genes: NODE_1_27610_28917 or NODE_1_1419717_1420889 or NODE_1_826870_828063 or NODE_1_1290688_1289486 or NODE_2_265083_263920 or NODE_32_81597_80437 or NODE_43_6507_7667

2. acetyl-CoA:propanoyl-CoA 2-C-acetyltransferase (rxn00676_c0), EC 2.3.1.16
   Acetyl-CoA + Propionyl-CoA <=> CoA + 2-Methylacetoacetyl-CoA  (cytosol)
   Genes: NODE_1_27610_28917 or NODE_1_1419717_1420889 or NODE_1_826870_828063 or NODE_1_1290688_1289486 or NODE_2_265083_263920 or NODE_32_81597_80437 or NODE_43_6507_7667

3. butanoyl-CoA:acetyl-CoA C-butanoyltransferase (rxn00874_c0), EC 2.3.1.16, 2.3.1.9
   Acetyl-CoA + Butyryl-CoA <=> CoA + 3-Oxohexanoyl-CoA  (cytosol)
   Genes: NODE_1_27610_28917 or NODE_1_1419717_1420889 or NODE_1_826870_828063 or NODE_1_1290688_1289486 or NODE_2_265083_263920 or NODE_32_81597_80437 or NODE_43_6507_7667

4. (S)-Hydroxyhexanoyl-CoA:NAD+ oxidoreductase (rxn03249_c0), EC 1.1.1.35
   NAD + (S)-Hydroxyhexanoyl-CoA <=> H+ + NADH + 3-Oxohexanoyl-CoA  (cytosol)
   Genes: (NODE_1_28920_31061 or NODE_32_83796_81610 or NODE_43_4308_6494) and NODE_1_825034_826449

5. Octanoyl-CoA:acetyl-CoA C-acyltransferase (rxn02680_c0), EC 2.3.1.16
   Acetyl-CoA + Octanoyl-CoA <=> CoA + 3-Oxodecanoyl-CoA  (cytosol)
   Genes: NODE_1_27610_28917 or NODE_1_1419717_1420889 or NODE_1_826870_828063 or NODE_1_1290688_1289486 or NODE_2_265083_263920 or NODE_32_81597_80437 or NODE_43_6507_7667

6. (S)-Hydroxydecanoyl-CoA:NAD+ oxidoreductase (rxn03244_c0), EC 1.1.1.35
   NAD + (S)-Hydroxydecanoyl-CoA <=> H+ + NADH + 3-Oxodecanoyl-CoA  (cytosol)
   Genes: (NODE_1_28920_31061 or NODE_32_83796_81610 or NODE_43_4308_6494) and NODE_1_825034_826449

7. myristoyl-CoA:acetylCoA C-myristoyltransferase (rxn02804_c0), EC 2.3.1.16
   Acetyl-CoA + Myristoyl-CoA <=> CoA + 3-Oxopalmitoyl-CoA  (cytosol)
   Genes: NODE_1_27610_28917 or NODE_1_1419717_1420889 or NODE_1_826870_828063 or NODE_1_1290688_1289486 or NODE_2_265083_263920 or NODE_32_81597_80437 or NODE_43_6507_7667

8. (S)-3-Hydroxyhexadecanoyl-CoA:NAD+ oxidoreductase (rxn03239_c0), EC 1.1.1.35
   NAD + (S)-3-Hydroxyhexadecanoyl-CoA <=> H+ + NADH + 3-Oxopalmitoyl-CoA  (cytosol)
   Genes: (NODE_1_28920_31061 or NODE_32_83796_81610 or NODE_43_4308_6494) and NODE_1_825034_826449

9. Decanoyl-CoA:acetyl-CoA C-acyltransferase (rxn03243_c0), EC 2.3.1.16
   Acetyl-CoA + Decanoyl-CoA <=> CoA + 3-Oxododecanoyl-CoA  (cytosol)
   Genes: NODE_1_27610_28917 or NODE_1_1419717_1420889 or NODE_1_826870_828063 or NODE_1_1290688_1289486 or NODE_2_265083_263920 or NODE_32_81597_80437 or NODE_43_6507_7667

10. (S)-3-Hydroxydodecanoyl-CoA:NAD+ oxidoreductase (rxn03242_c0), EC 1.1.1.35
   NAD + (S)-3-Hydroxydodecanoyl-CoA <=> H+ + NADH + 3-Oxododecanoyl-CoA  (cytosol)
   Genes: (NODE_1_28920_31061 or NODE_32_83796_81610 or NODE_43_4308_6494) and NODE_1_825034_826449

11. Hexanoyl-CoA:acetyl-CoA C-acyltransferase (rxn03248_c0), EC 2.3.1.16
   Acetyl-CoA + Hexanoyl-CoA <=> CoA + 3-Oxooctanoyl-CoA  (cytosol)
   Genes: NODE_1_27610_28917 or NODE_1_1419717_1420889 or NODE_1_826870_828063 or NODE_1_1290688_1289486 or NODE_2_265083_263920 or NODE_32_81597_80437 or NODE_43_6507_7667

12. (S)-Hydroxyoctanoyl-CoA:NAD+ oxidoreductase (rxn03246_c0), EC 1.1.1.35
   NAD + (S)-Hydroxyoctanoyl-CoA <=> H+ + NADH + 3-Oxooctanoyl-CoA  (cytosol)
   Genes: (NODE_1_28920_31061 or NODE_32_83796_81610 or NODE_43_4308_6494) and NODE_1_825034_826449

13. rxn03796 (rxn03796_c0), EC 2.3.1.16
   CoA + Benzoyl acetyl-CoA <=> H+ + Acetyl-CoA + Benzoyl-CoA  (cytosol)
   Genes: NODE_1_27610_28917 or NODE_1_1419717_1420889 or NODE_1_826870_828063 or NODE_1_1290688_1289486 or NODE_2_265083_263920 or NODE_32_81597_80437 or NODE_43_6507_7667

14. Acyl-CoA:acetyl-CoA C-acyltransferase (rxn05831_c0), EC 2.3.1.16
   Acetyl-CoA + Acyl-CoA <=> CoA + 3-Oxoacyl-CoA  (cytosol)
   Genes: NODE_1_27610_28917 or NODE_1_1419717_1420889 or NODE_1_826870_828063 or NODE_1_1290688_1289486 or NODE_2_265083_263920 or NODE_32_81597_80437 or NODE_43_6507_7667

15. (3S)-3-Hydroxyacyl-CoA:NAD+ oxidoreductase (rxn06037_c0), EC 1.1.1.35
   NAD + (S)-3-Hydroxyacyl-CoA <=> H+ + NADH + 3-Oxoacyl-CoA  (cytosol)
   Genes: (NODE_1_28920_31061 or NODE_32_83796_81610 or NODE_43_4308_6494) and NODE_1_825034_826449

16. Lauroyl-CoA:acetyl-CoA C-acyltransferase (rxn06510_c0), EC 2.3.1.16
   Acetyl-CoA + Lauroyl-CoA <=> CoA + 3-Oxotetradecanoyl-CoA  (cytosol)
   Genes: NODE_1_27610_28917 or NODE_1_1419717_1420889 or NODE_1_826870_828063 or NODE_1_1290688_1289486 or NODE_2_265083_263920 or NODE_32_81597_80437 or NODE_43_6507_7667

17. (S)-3-Hydroxytetradecanoyl-CoA:NAD+ oxidoreductase (rxn06777_c0), EC 1.1.1.35
   H+ + NADH + 3-Oxotetradecanoyl-CoA => NAD + (S)-3-Hydroxytetradecanoyl-CoA  (cytosol)
   Genes: (NODE_1_28920_31061 or NODE_32_83796_81610 or NODE_43_4308_6494) and NODE_1_825034_826449

18. (S)-3-Hydroxytetradecanoyl-CoA hydro-lyase (rxn03241_c0), EC 4.2.1.17
   (S)-3-Hydroxytetradecanoyl-CoA <=> H2O + (2E)-Tetradecenoyl-CoA  (cytosol)
   Genes: (NODE_1_28920_31061 or NODE_32_83796_81610 or NODE_43_4308_6494) and NODE_1_823514_824236

19. rxn07681 (rxn07681_c0), EC 2.3.1.16
   Acetyl-CoA + OPC6-CoA <=> CoA + 3-Oxo-OPC8-CoA  (cytosol)
   Genes: NODE_1_27610_28917 or NODE_1_1419717_1420889 or NODE_1_826870_828063 or NODE_1_1290688_1289486 or NODE_2_265083_263920 or NODE_32_81597_80437 or NODE_43_6507_7667

20. rxn07680 (rxn07680_c0), EC 1.1.1.35
   NAD + 3-Hydroxy-OPC8-CoA <=> H+ + NADH + 3-Oxo-OPC8-CoA  (cytosol)
   Genes: (NODE_1_28920_31061 or NODE_32_83796_81610 or NODE_43_4308_6494) and NODE_1_825034_826449

21. rxn07685 (rxn07685_c0), EC 2.3.1.16
   Acetyl-CoA + OPC4-CoA <=> CoA + 3-Oxo-OPC6-CoA  (cytosol)
   Genes: NODE_1_27610_28917 or NODE_1_1419717_1420889 or NODE_1_826870_828063 or NODE_1_1290688_1289486 or NODE_2_265083_263920 or NODE_32_81597_80437 or NODE_43_6507_7667

22. rxn07684 (rxn07684_c0), EC 1.1.1.35
   NAD + 3-Hydroxy-OPC6-CoA <=> H+ + NADH + 3-Oxo-OPC6-CoA  (cytosol)
   Genes: (NODE_1_28920_31061 or NODE_32_83796_81610 or NODE_43_4308_6494) and NODE_1_825034_826449

23. rxn07689 (rxn07689_c0), EC 2.3.1.16
   Acetyl-CoA + (+)-7-Isojasmonic acid CoA <=> CoA + 3-Oxo-OPC4-CoA  (cytosol)
   Genes: NODE_1_27610_28917 or NODE_1_1419717_1420889 or NODE_1_826870_828063 or NODE_1_1290688_1289486 or NODE_2_265083_263920 or NODE_32_81597_80437 or NODE_43_6507_7667

24. rxn07688 (rxn07688_c0), EC 1.1.1.35
   NAD + 3-Hydroxy-OPC4-CoA <=> H+ + NADH + 3-Oxo-OPC4-CoA  (cytosol)
   Genes: (NODE_1_28920_31061 or NODE_32_83796_81610 or NODE_43_4308_6494) and NODE_1_825034_826449

25. rxn07727 (rxn07727_c0), EC 2.3.1.16
   Acetyl-CoA + (4Z,7Z,10Z,13Z,16Z,19Z)-Docosahexaenoyl-CoA <=> CoA + (6Z,9Z,12Z,15Z,18Z,21Z)-3-Oxotetracosahexa-6,9,12,15,18,21-enoyl-CoA  (cytosol)
   Genes: NODE_1_27610_28917 or NODE_1_1419717_1420889 or NODE_1_826870_828063 or NODE_1_1290688_1289486 or NODE_2_265083_263920 or NODE_32_81597_80437 or NODE_43_6507_7667

26. rxn07743 (rxn07743_c0), EC 2.3.1.16
   Acetyl-CoA + (4Z,7Z,10Z,13Z,16Z)-Docosapentaenoyl-CoA <=> CoA + (6Z,9Z,12Z,15Z,18Z)-3-Oxotetracosapenta-6,9,12,15,18-enoyl-CoA  (cytosol)
   Genes: NODE_1_27610_28917 or NODE_1_1419717_1420889 or NODE_1_826870_828063 or NODE_1_1290688_1289486 or NODE_2_265083_263920 or NODE_32_81597_80437 or NODE_43_6507_7667

27. 7-methyl-3-oxo-6-octenoyl-CoA:acetyl-CoA C-acyltransferase (rxn07880_c0), EC 2.3.1.16
   CoA + 7-Methyl-3-oxo-6-octenoyl-CoA <=> Acetyl-CoA + 5-Methylhex-4-enoyl-CoA  (cytosol)
   Genes: NODE_1_27610_28917 or NODE_1_1419717_1420889 or NODE_1_826870_828063 or NODE_1_1290688_1289486 or NODE_2_265083_263920 or NODE_32_81597_80437 or NODE_43_6507_7667

28. 3-methylcrotonyl-CoA:acetyl-CoA C-acyltransferase (rxn07884_c0), EC 2.3.1.16
   CoA + 5-Methyl-3-oxo-4-hexenoyl-CoA <=> H+ + Acetyl-CoA + Dimethylacryloyl-CoA  (cytosol)
   Genes: NODE_1_27610_28917 or NODE_1_1419717_1420889 or NODE_1_826870_828063 or NODE_1_1290688_1289486 or NODE_2_265083_263920 or NODE_32_81597_80437 or NODE_43_6507_7667

29. 3-Hydroxyisopentyl-CoA hydro-lyase (rxn02888_c0), EC 4.2.1.17
   3-Hydroxyisovaleryl-CoA <=> H2O + H+ + Dimethylacryloyl-CoA  (cytosol)
   Genes: (NODE_1_28920_31061 or NODE_32_83796_81610 or NODE_43_4308_6494) and NODE_1_823514_824236

30. Butanoate:CoA ligase (AMP-forming) (rxn00873_c0), EC 6.2.1.3
   ATP + CoA + Butyrate => PPi + H+ + AMP + Butyryl-CoA  (cytosol)
   Genes: NODE_1_484050_485732 or NODE_22_71710_70094

31. (S)-3-Hydroxybutanoyl-CoA:NAD+ oxidoreductase (rxn01451_c0), EC 1.1.1.35
   NAD + (S)-3-Hydroxybutyryl-CoA <=> H+ + NADH + Acetoacetyl-CoA  (cytosol)
   Genes: (NODE_1_28920_31061 or NODE_32_83796_81610 or NODE_43_4308_6494) and NODE_1_825034_826449

32. 3-Hydroxypropionyl-CoA hydro-lyase (rxn02181_c0), EC 4.2.1.17
   3-Hydroxypropanoyl-CoA <=> H2O + Acrylyl-CoA  (cytosol)
   Genes: (NODE_1_28920_31061 or NODE_32_83796_81610 or NODE_43_4308_6494) and NODE_1_823514_824236

33. (S)-3-Hydroxydodecanoyl-CoA hydro-lyase (rxn02911_c0), EC 4.2.1.17
   (S)-3-Hydroxydodecanoyl-CoA <=> H2O + (2E)-Dodecenoyl-CoA  (cytosol)
   Genes: (NODE_1_28920_31061 or NODE_32_83796_81610 or NODE_43_4308_6494) and NODE_1_823514_824236

34. (2S,3S)-3-Hydroxy-2-methylbutanoyl-CoA hydro-liase (rxn02934_c0), EC 4.2.1.17
   2-methyl-3-hydroxy-butyryl-CoA <=> H2O + Tiglyl-CoA  (cytosol)
   Genes: (NODE_1_28920_31061 or NODE_32_83796_81610 or NODE_43_4308_6494) and NODE_1_823514_824236

35. 2-methyl-branched-chain-acyl-CoA:NAD+ 2-oxidoreductase (rxn02267_c0), EC 1.3.8.5, 1.3.1.52
   H+ + NADH + Tiglyl-CoA => NAD + 2-Methylbutyryl-CoA  (cytosol)

36. Enoyl-CoA-hydratase-1 (rxn13450_c0), EC 4.2.1.17
   H2O + H+ + Tiglyl-CoA <=> 3-Hydroxy-2-methyl-butyryl-CoA  (cytosol)
   Genes: (NODE_1_28920_31061 or NODE_32_83796_81610 or NODE_43_4308_6494) and NODE_1_823514_824236

37. (S)-3-Hydroxyisobutyryl-CoA hydro-lyase (rxn02949_c0), EC 4.2.1.17
   H2O + Methacrylyl-CoA <=> (S)-3-Hydroxyisobutyryl-CoA  (cytosol)
   Genes: (NODE_1_28920_31061 or NODE_32_83796_81610 or NODE_43_4308_6494) and NODE_1_823514_824236

38. (S)-3-Hydroxyhexadecanoyl-CoA hydro-lyase (rxn03240_c0), EC 4.2.1.17
   (S)-3-Hydroxyhexadecanoyl-CoA <=> H2O + (2E)-Hexadecenoyl-CoA  (cytosol)
   Genes: (NODE_1_28920_31061 or NODE_32_83796_81610 or NODE_43_4308_6494) and NODE_1_823514_824236

39. (S)-Hydroxydecanoyl-CoA hydro-lyase (rxn03245_c0), EC 4.2.1.17
   (S)-Hydroxydecanoyl-CoA <=> H2O + (2E)-Decenoyl-CoA  (cytosol)
   Genes: (NODE_1_28920_31061 or NODE_32_83796_81610 or NODE_43_4308_6494) and NODE_1_823514_824236

40. (S)-Hydroxyoctanoyl-CoA hydro-lyase (rxn03247_c0), EC 4.2.1.17
   (S)-Hydroxyoctanoyl-CoA <=> H2O + (2E)-Octenoyl-CoA  (cytosol)
   Genes: (NODE_1_28920_31061 or NODE_32_83796_81610 or NODE_43_4308_6494) and NODE_1_823514_824236

41. (S)-Hydroxyhexanoyl-CoA hydro-lyase (rxn03250_c0), EC 4.2.1.17
   (S)-Hydroxyhexanoyl-CoA <=> H2O + (2E)-Hexenoyl-CoA  (cytosol)
   Genes: (NODE_1_28920_31061 or NODE_32_83796_81610 or NODE_43_4308_6494) and NODE_1_823514_824236

42. 3alpha,7alpha,24-trihydroxy-5beta-cholestanoyl-CoA:NAD+ oxidoreductase (rxn03287_c0), EC 1.1.1.35
   NAD + 3alpha,7alpha,24-Trihydroxy-5beta-cholestanoyl-CoA <=> H+ + NADH + 3alpha,7alpha-Dihydroxy-5beta-24-oxocholestanoyl-CoA  (cytosol)
   Genes: (NODE_1_28920_31061 or NODE_32_83796_81610 or NODE_43_4308_6494) and NODE_1_825034_826449

43. acetyl-CoA C-acyltransferase, putative / 3-ketoacyl-CoA thiolase, putative (rxn03288_c0), EC 2.3.1.16
   CoA + 3alpha,7alpha-Dihydroxy-5beta-24-oxocholestanoyl-CoA => Propionyl-CoA + Chenodeoxyglycocholoyl-CoA  (cytosol)
   Genes: NODE_1_27610_28917 or NODE_1_1419717_1420889 or NODE_1_826870_828063 or NODE_1_1290688_1289486 or NODE_2_265083_263920 or NODE_32_81597_80437 or NODE_43_6507_7667

44. 3alpha,7alpha,12alpha,24-tetrahydroxy-5beta-cholestanoyl-CoA:NAD+ oxidoreductase (rxn03289_c0), EC 1.1.1.35
   NAD + 3alpha,7alpha,12alpha,24-Tetrahydroxy-5beta-cholestanoyl-CoA <=> H+ + NADH + 3alpha,7alpha,12alpha-Trihydroxy-5beta-24-oxocholestanoyl-CoA  (cytosol)
   Genes: (NODE_1_28920_31061 or NODE_32_83796_81610 or NODE_43_4308_6494) and NODE_1_825034_826449

45. 3alpha,7alpha,12alpha,24-tetrahydroxy-5beta-cholestanoyl-CoA:NAD+ oxidoreductase (rxn15495_c0), EC 1.1.1.35
   NAD + (24R,25R)-3alpha,7alpha,12alpha,24-Tetrahydroxy-5beta-cholestan-26- oyl-CoA <=> H+ + NADH + 3alpha,7alpha,12alpha-Trihydroxy-5beta-24-oxocholestanoyl-CoA  (cytosol)
   Genes: (NODE_1_28920_31061 or NODE_32_83796_81610 or NODE_43_4308_6494) and NODE_1_825034_826449

46. (3S)-3-Hydroxyacyl-CoA:NAD+ oxidoreductase (rxn03860_c0), EC 1.1.1.35
   NAD + (Hydroxymethylphenyl)succinyl-CoA <=> H+ + NADH + Benzoylsuccinyl-CoA  (cytosol)
   Genes: (NODE_1_28920_31061 or NODE_32_83796_81610 or NODE_43_4308_6494) and NODE_1_825034_826449

47. cis-2-Methyl-5-isopropylhexa-2,5-dienoyl-CoA hydro-lyase (rxn04274_c0), EC 4.2.1.17
   H2O + cis-2-Methyl-5-isopropylhexa-2,5-dienoyl-CoA <=> 3-Hydroxy-2,6-dimethyl-5-methylene-heptanoyl-CoA  (cytosol)
   Genes: (NODE_1_28920_31061 or NODE_32_83796_81610 or NODE_43_4308_6494) and NODE_1_823514_824236

48. trans-2-Methyl-5-isopropylhexa-2,5-dienoyl-CoA hydro-lyase (rxn04275_c0), EC 4.2.1.17
   H2O + trans-2-Methyl-5-isopropylhexa-2,5-dienoyl-CoA <=> 3-Hydroxy-2,6-dimethyl-5-methylene-heptanoyl-CoA  (cytosol)
   Genes: (NODE_1_28920_31061 or NODE_32_83796_81610 or NODE_43_4308_6494) and NODE_1_823514_824236

49. (S)-3-hydroxyacyl-CoA:NAD+ oxidoreductase (rxn04750_c0), EC 1.1.1.35
   H+ + NADH + 3-Oxoadipyl-CoA => NAD + (3S)-3-Hydroxyadipyl-CoA  (cytosol)
   Genes: (NODE_1_28920_31061 or NODE_32_83796_81610 or NODE_43_4308_6494) and NODE_1_825034_826449

50. (3S)-3-hydroxyacyl-CoA hydro-lyase (rxn04751_c0), EC 4.2.1.17
   H2O + 5-Carboxy-2-pentenoyl-CoA <=> H+ + (3S)-3-Hydroxyadipyl-CoA  (cytosol)
   Genes: (NODE_1_28920_31061 or NODE_32_83796_81610 or NODE_43_4308_6494) and NODE_1_823514_824236

51. (3S)-3-Hydroxyacyl-CoA hydro-lyase (rxn06216_c0), EC 4.2.1.17
   (S)-3-Hydroxyacyl-CoA <=> H2O + trans-2-Enoyl-CoA  (cytosol)
   Genes: (NODE_1_28920_31061 or NODE_32_83796_81610 or NODE_43_4308_6494) and NODE_1_823514_824236

52. (3R)-3-Hydroxyacyl-CoA hydro-lyase (rxn06347_c0), EC 4.2.1.17
   (R)-3-Hydroxyacyl-CoA <=> H2O + cis-2,3-Dehydroacyl-CoA  (cytosol)
   Genes: (NODE_1_28920_31061 or NODE_32_83796_81610 or NODE_43_4308_6494) and NODE_1_823514_824236

53. rxn07679 (rxn07679_c0), EC 4.2.1.17
   3-Hydroxy-OPC8-CoA <=> H2O + trans-2-Enoyl-OPC8-CoA  (cytosol)
   Genes: (NODE_1_28920_31061 or NODE_32_83796_81610 or NODE_43_4308_6494) and NODE_1_823514_824236

54. rxn07683 (rxn07683_c0), EC 4.2.1.17
   3-Hydroxy-OPC6-CoA <=> H2O + trans-2-Enoyl-OPC6-CoA  (cytosol)
   Genes: (NODE_1_28920_31061 or NODE_32_83796_81610 or NODE_43_4308_6494) and NODE_1_823514_824236

55. rxn07687 (rxn07687_c0), EC 4.2.1.17
   3-Hydroxy-OPC4-CoA <=> H2O + trans-2-Enoyl-OPC4-CoA  (cytosol)
   Genes: (NODE_1_28920_31061 or NODE_32_83796_81610 or NODE_43_4308_6494) and NODE_1_823514_824236

56. 3-hydroxy-5-methylhex-4-enoyl-CoA hydro-lyase (rxn07882_c0), EC 4.2.1.17
   H2O + (2E)-5-Methylhexa-2,4-dienoyl-CoA <=> 3-Hydroxy-5-methylhex-4-enoyl-CoA  (cytosol)
   Genes: (NODE_1_28920_31061 or NODE_32_83796_81610 or NODE_43_4308_6494) and NODE_1_823514_824236

57. 3-hydroxy-5-methylhex-4-enoyl-CoA:NAD+ oxidoreductase (rxn07883_c0), EC 1.1.1.35
   NAD + 3-Hydroxy-5-methylhex-4-enoyl-CoA <=> H+ + NADH + 5-Methyl-3-oxo-4-hexenoyl-CoA  (cytosol)
   Genes: (NODE_1_28920_31061 or NODE_32_83796_81610 or NODE_43_4308_6494) and NODE_1_825034_826449

58. 3-hydroxyacyl-CoA dehydratase (3-hydroxyoctadecanoyl-CoA) (rxn08413_c0), EC 4.2.1.17
   (S)-3-Hydroxyoctadecanoyl-CoA <=> H2O + (2E)-Octadecenoyl-CoA  (cytosol)
   Genes: (NODE_1_28920_31061 or NODE_32_83796_81610 or NODE_43_4308_6494) and NODE_1_823514_824236

59. 3-hydroxyacyl-CoA dehydrogenase (3-oxooctadecanoyl-CoA) (rxn08700_c0), EC 1.1.1.35
   NAD + (S)-3-Hydroxyoctadecanoyl-CoA => H+ + NADH + 3-Oxostearoyl-CoA  (cytosol)
   Genes: (NODE_1_28920_31061 or NODE_32_83796_81610 or NODE_43_4308_6494) and NODE_1_825034_826449

60. 3-ketoacyl-CoA thiolase (rxn08767_c0), EC 2.3.1.16
   CoA + 3-Oxostearoyl-CoA => H+ + Acetyl-CoA + Palmitoyl-CoA  (cytosol)
   Genes: NODE_1_27610_28917 or NODE_1_1419717_1420889 or NODE_1_826870_828063 or NODE_1_1290688_1289486 or NODE_2_265083_263920 or NODE_32_81597_80437 or NODE_43_6507_7667

61. Enoyl-CoA hydratase (rxn11152_c0), EC 4.2.1.17
   H2O + H+ + Methacrylyl-CoA <=> 3-Hydroxyisobutyryl-CoA  (cytosol)
   Genes: (NODE_1_28920_31061 or NODE_32_83796_81610 or NODE_43_4308_6494) and NODE_1_823514_824236

62. 3-Hydroxy-2-methylpropanoate:NAD+ oxidoreductase (rxn15510_c0), EC 1.1.1.35
   NAD + (2R)-3-hydroxy-2-methylpropanoate <=> H+ + NADH + (2S)-2-methyl-3-oxopropanoate  (cytosol)
   Genes: (NODE_1_28920_31061 or NODE_32_83796_81610 or NODE_43_4308_6494) and NODE_1_825034_826449

Genes: NODE_1_27610_28917, NODE_1_1419717_1420889, NODE_1_826870_828063, NODE_1_1290688_1289486, NODE_2_265083_263920, NODE_32_81597_80437, NODE_43_6507_7667, NODE_1_484050_485732, NODE_22_71710_70094, NODE_1_28920_31061, NODE_32_83796_81610, NODE_43_4308_6494, NODE_1_825034_826449, NODE_1_823514_824236